1574262.0 (lanl/friendlyNets): Transport
Organism: Sutterella sp. KLE1602
133 reactions and 85 genes.
The model file names no subsystems; reactions are grouped by the subsystem or pathway that their identifiers have in BiGG, VMH, KEGG or MetaCyc, so a group may be only a fragment of its pathway.

1. Transport of dicarboxylates, extracellular, EC 2.A.56.-.-
   H+ [extracellular space] + Fumarate [extracellular space] <-> Fumarate [cytosol] + H+ [cytosol]
   Genes: WP_005436945.1 or WP_062331843.1 or WP_062330925.1 or WP_197457979.1

2. hydrogenase (ubiquinone-8: 2 protons) (periplasm), EC 1.18.99.1
   H2 [cytosol] + Ubiquinone-8 [cytosol] + 2 H+ [cytosol] -> Ubiquinol-8 [cytosol] + 2 H+ [extracellular space]
   Genes: WP_005434198.1

3. Transport of succinate, extracellular, EC 2.A.56.-.-
   Succinate [extracellular space] + H+ [extracellular space] <-> Succinate [cytosol] + H+ [cytosol]
   Genes: WP_005436945.1 or WP_062331843.1 or WP_062330925.1 or WP_197457979.1

4. Succintate transport via proton symport (3 H)
   Succinate [extracellular space] + 3 H+ [extracellular space] <-> Succinate [cytosol] + 3 H+ [cytosol]
   Genes: WP_197457979.1 or WP_005436945.1 or WP_062331843.1

5. L-methionine R-oxide transport via ABC system
   L-methionine R-oxide [extracellular space] + H2O [cytosol] + ATP [cytosol] -> L-methionine R-oxide [cytosol] + ADP [cytosol] + Phosphate [cytosol] + H+ [cytosol]
   Genes: WP_005433758.1 and (WP_005435886.1 or WP_062333190.1 or WP_005436645.1)

6. Lead (Pb+2) ABC transporter
   Pb [cytosol] + H2O [cytosol] + ATP [cytosol] -> Pb [extracellular space] + ADP [cytosol] + Phosphate [cytosol] + H+ [cytosol]
   Genes: WP_062332393.1 or WP_062332601.1 or WP_062333265.1

7. oligopeptide-transporting ATPase, EC 3.6.3.23, 3.A.1.5.-
   L-alanylglycine [extracellular space] + H2O [cytosol] + ATP [cytosol] -> L-alanylglycine [cytosol] + ADP [cytosol] + Phosphate [cytosol] + H+ [cytosol]
   Genes: WP_062333010.1

8. Dipeptide transport via ABC system (ala-thr), EC 3.A.1.5.-
   ala-L-Thr-L [extracellular space] + H2O [cytosol] + ATP [cytosol] -> ala-L-Thr-L [cytosol] + ADP [cytosol] + Phosphate [cytosol] + H+ [cytosol]
   Genes: WP_062333010.1

9. phosphate ABC transporter permease protein
   PPi [cytosol] + H+ [cytosol] -> PPi [extracellular space] + H+ [extracellular space]
   Genes: WP_062330838.1 or WP_062334320.1

10. Transport of putrescine, extracellular
   Putrescine [extracellular space] + H+ [extracellular space] -> H+ [cytosol] + Putrescine [cytosol]
   Genes: WP_005434810.1

11. putrescine/ornithine antiporter (periplasm)
   Ornithine [cytosol] + Putrescine [extracellular space] <-> Ornithine [extracellular space] + Putrescine [cytosol]
   Genes: WP_005434810.1

12. ornithine transport via ABC system, EC 3.6.3.21
   H2O [cytosol] + Ornithine [extracellular space] + ATP [cytosol] -> Phosphate [cytosol] + Ornithine [cytosol] + ADP [cytosol] + H+ [cytosol]
   Genes: WP_062332935.1

13. Dipeptide transport via ABC system (ala-glu), EC 3.A.1.5.-
   ala-L-glu-L [extracellular space] + H2O [cytosol] + ATP [cytosol] -> ala-L-glu-L [cytosol] + ADP [cytosol] + Phosphate [cytosol] + H+ [cytosol]
   Genes: WP_062333010.1

14. salicin transport via PEP:Pyr PTS
   Phosphoenolpyruvate [cytosol] + Salicin [extracellular space] <-> Salicin-6P [cytosol] + Pyruvate [cytosol]
   Genes: WP_005434103.1

15. D-glucosamine transport via PEP:Pyr PTS
   GLUM [extracellular space] + Phosphoenolpyruvate [cytosol] <-> D-Glucosamine phosphate [cytosol] + Pyruvate [cytosol]
   Genes: WP_005434103.1

16. D-fructose transport via PEP:Pyr PTS
   D-Fructose [extracellular space] + Phosphoenolpyruvate [cytosol] <-> D-fructose-1-phosphate [cytosol] + Pyruvate [cytosol]
   Genes: WP_005434103.1

17. mannitol transport via PEP:Pyr PTS
   D-Mannitol [extracellular space] + Phosphoenolpyruvate [cytosol] <-> D-mannitol-1-phosphate [cytosol] + Pyruvate [cytosol]
   Genes: WP_005434103.1

18. maltose transport via PEP:Pyr PTS
   Maltose [extracellular space] + Phosphoenolpyruvate [cytosol] <-> maltose-6-phosphate [cytosol] + Pyruvate [cytosol]
   Genes: WP_005434103.1

19. sucrose transport via PEP:Pyr PTS
   Sucrose [extracellular space] + Phosphoenolpyruvate [cytosol] <-> 6-Phosphosucrose [cytosol] + Pyruvate [cytosol]
   Genes: WP_005434103.1

20. Galactitol transport via PEP:Pyr PTS
   Dulcose [extracellular space] + Phosphoenolpyruvate [cytosol] <-> Galactitol 1-phosphate [cytosol] + Pyruvate [cytosol]
   Genes: WP_005434103.1

21. N-Acetyl-D-glucosamine transport via PEP:Pyr PTS
   N-Acetyl-D-glucosamine [extracellular space] + Phosphoenolpyruvate [cytosol] <-> N-Acetyl-D-glucosamine 6-phosphate [cytosol] + Pyruvate [cytosol]
   Genes: WP_005434103.1

22. arbutin transport via PEP:Pyr PTS
   Ursin [extracellular space] + Phosphoenolpyruvate [cytosol] <-> Arbutin-6P [cytosol] + Pyruvate [cytosol]
   Genes: WP_005434103.1

23. D-sorbitol transport via PEP:Pyr PTS (periplasm)
   Sorbitol [extracellular space] + Phosphoenolpyruvate [cytosol] <-> Sorbitol 6-phosphate [cytosol] + Pyruvate [cytosol]
   Genes: WP_005434103.1

24. D-mannose transport via PEP:Pyr PTS
   D-Mannose [extracellular space] + Phosphoenolpyruvate [cytosol] <-> D-mannose-6-phosphate [cytosol] + Pyruvate [cytosol]
   Genes: WP_005434103.1

25. D-glucose transport via PEP:Pyr PTS
   D-Glucose [extracellular space] + Phosphoenolpyruvate [cytosol] <-> D-glucose-6-phosphate [cytosol] + Pyruvate [cytosol]
   Genes: WP_005434103.1

26. trehalose transport via PEP:Pyr PTS
   TRHL [extracellular space] + Phosphoenolpyruvate [cytosol] <-> Trehalose 6-phosphate [cytosol] + Pyruvate [cytosol]
   Genes: WP_005434103.1

27. Na+/Proline-L symporter
   L-Proline [extracellular space] + Na+ [extracellular space] <-> L-Proline [cytosol] + Na+ [cytosol]
   Genes: WP_005433449.1

28. Cadmium-translocating P-type ATPase, EC 3.6.3.3, 3.6.3.46, 3.A.3.-.-
   Cd2+ [cytosol] + H2O [cytosol] + ATP [cytosol] -> Cd2+ [extracellular space] + ADP [cytosol] + Phosphate [cytosol] + H+ [cytosol]
   Genes: WP_062332393.1 or WP_062332601.1 or WP_062333265.1

29. cadminum transport out via antiport
   H+ [extracellular space] + K+ [extracellular space] + Cd2+ [cytosol] <-> H+ [cytosol] + K+ [cytosol] + Cd2+ [extracellular space]
   Genes: WP_062332215.1

30. Cob(1)alamin transport via ABC system (periplasm), EC 3.6.3.33
   Cbl [extracellular space] + H2O [cytosol] + ATP [cytosol] -> Cbl [cytosol] + ADP [cytosol] + Phosphate [cytosol] + H+ [cytosol]
   Genes: WP_062330830.1 or WP_062330832.1

31. ATP phosphohydrolase (glycerol-3-phosphate-importing), EC 3.6.3.20, 7.6.2.j
   Glycerol-3-phosphate [extracellular space] + H2O [cytosol] + ATP [cytosol] -> ADP [cytosol] + Phosphate [cytosol] + H+ [cytosol] + Glycerol-3-phosphate [cytosol]
   Genes: WP_005435691.1 or WP_062332186.1 or WP_005435694.1 or WP_005435693.1

32. Na+/glutamate symport
   L-Glutamate [extracellular space] + Na+ [extracellular space] <-> L-Glutamate [cytosol] + Na+ [cytosol]
   Genes: WP_062332275.1 or WP_062332358.1 or WP_005435860.1

33. GLUt2
   L-Glutamate [extracellular space] + H+ [extracellular space] <-> L-Glutamate [cytosol] + H+ [cytosol]
   Genes: WP_062332275.1 or WP_005435860.1

34. oligopeptide-transporting ATPase, EC 3.6.3.23, 3.A.1.5.-
   Cys-Gly [extracellular space] + H2O [cytosol] + ATP [cytosol] -> Cys-Gly [cytosol] + ADP [cytosol] + Phosphate [cytosol] + H+ [cytosol]
   Genes: WP_062333004.1 or WP_062333010.1

35. Ammonia transport via diffusion
   NH3 [extracellular space] <-> NH3 [cytosol]
   Genes: WP_062334069.1

36. nickel transport via ABC system, EC 3.6.3.24, 7.2.2.i
   Ni2+ [extracellular space] + H2O [cytosol] + ATP [cytosol] -> Ni2+ [cytosol] + ADP [cytosol] + Phosphate [cytosol] + H+ [cytosol]
   Genes: WP_062332421.1 or WP_062332424.1 or WP_062332418.1 or WP_062333007.1

37. hexanesulfonate transport via ABC system
   hexanesulfonate [extracellular space] + H2O [cytosol] + ATP [cytosol] -> hexanesulfonate [cytosol] + ADP [cytosol] + Phosphate [cytosol] + H+ [cytosol]
   Genes: WP_197457962.1 and WP_005435660.1 and WP_005436822.1

38. potassium irreversible transport via proton symporter, EC 2.A.37.-.-
   K+ [extracellular space] + H+ [extracellular space] <-> K+ [cytosol] + H+ [cytosol]
   Genes: WP_005434098.1 or WP_005434099.1

39. oligopeptide-transporting ATPase, EC 3.6.3.23, 3.A.1.5.-
   Gly-Met [extracellular space] + H2O [cytosol] + ATP [cytosol] -> Gly-Met [cytosol] + ADP [cytosol] + Phosphate [cytosol] + H+ [cytosol]
   Genes: WP_062333010.1

40. phosphate-transporting ATPase, EC 3.6.3.27, 3.A.1.7.-, 7.3.2.1
   Phosphate [extracellular space] + H2O [cytosol] + ATP [cytosol] -> ADP [cytosol] + 2 Phosphate [cytosol] + H+ [cytosol]
   Genes: WP_005433472.1 or WP_231853626.1 or WP_062334219.1 or WP_005433470.1

41. nonpolar-amino-acid-transporting ATPase, EC 3.6.3.22
   L-Methionine [extracellular space] + H2O [cytosol] + ATP [cytosol] -> L-Methionine [cytosol] + ADP [cytosol] + Phosphate [cytosol] + H+ [cytosol]
   Genes: WP_005433756.1 or (WP_005433758.1 and (WP_005435886.1 or WP_062333190.1 or WP_005436645.1))

42. cytochrome oxidase bo3 (ubiquinol-8: 2.5 protons)
   0.5 O2 [cytosol] + 2.5 H+ [cytosol] + Ubiquinol-8 [cytosol] -> H2O [cytosol] + 2.5 H+ [extracellular space] + Ubiquinone-8 [cytosol]
   Genes: WP_062330767.1 and WP_005434198.1

43. Hexadecanoate transport via proton symport
   Palmitate [extracellular space] + H+ [extracellular space] <-> H+ [cytosol] + Palmitate [cytosol]
   Genes: WP_062331224.1 or WP_082897321.1

44. oligopeptide-transporting ATPase, EC 3.6.3.23, 3.A.1.5.-
   ala-L-asp-L [extracellular space] + H2O [cytosol] + ATP [cytosol] -> ala-L-asp-L [cytosol] + ADP [cytosol] + Phosphate [cytosol] + H+ [cytosol]
   Genes: WP_062333010.1

45. ethanesulfonate transport via ABC system
   ethanesulfonate [extracellular space] + H2O [cytosol] + ATP [cytosol] -> ethanesulfonate [cytosol] + ADP [cytosol] + Phosphate [cytosol] + H+ [cytosol]
   Genes: WP_197457962.1 and WP_005435660.1 and WP_005436822.1

46. ATP phosphohydrolase (taurine-importing), EC 3.6.3.36, 3.A.1.17.-
   Taurine [extracellular space] + H2O [cytosol] + ATP [cytosol] -> Taurine [cytosol] + ADP [cytosol] + Phosphate [cytosol] + H+ [cytosol]
   Genes: WP_197457962.1 and WP_005435660.1 and WP_005436822.1

47. Gly-Phe ABC transporters, EC 3.A.1.5.-
   Gly-Phe [extracellular space] + H2O [cytosol] + ATP [cytosol] -> ADP [cytosol] + Phosphate [cytosol] + H+ [cytosol] + Gly-Phe [cytosol]
   Genes: WP_062333010.1

48. Pantothenate sodium symporter (periplasm)
   PAN [extracellular space] + Na+ [extracellular space] <-> PAN [cytosol] + Na+ [cytosol]
   Genes: WP_062330627.1 or WP_082897304.1

49. D-methionine transport via ABC system, EC 7.4.2.j
   D-Methionine [extracellular space] + H2O [cytosol] + ATP [cytosol] -> D-Methionine [cytosol] + ADP [cytosol] + Phosphate [cytosol] + H+ [cytosol]
   Genes: WP_005433758.1 and (WP_005435886.1 or WP_062333190.1 or WP_005436645.1)

50. Aspartate-H+ symport
   L-Aspartate [extracellular space] + H+ [extracellular space] <-> L-Aspartate [cytosol] + H+ [cytosol]
   Genes: WP_062332275.1 or WP_005435860.1

51. L-asparate transport via proton symport (3 H)
   L-Aspartate [extracellular space] + 3 H+ [extracellular space] <-> L-Aspartate [cytosol] + 3 H+ [cytosol]
   Genes: WP_197457979.1 or WP_005436945.1 or WP_062331843.1

52. L-alanine transport in via proton symport
   L-Alanine [extracellular space] + H+ [extracellular space] <-> L-Alanine [cytosol] + H+ [cytosol]
   Genes: WP_062330817.1

53. Alanine-Sodium symporter
   L-Alanine [extracellular space] + Na+ [extracellular space] <-> L-Alanine [cytosol] + Na+ [cytosol]
   Genes: WP_062330817.1

54. Gly-Cys ABC transporters, EC 3.A.1.5.-
   Gly-Cys [extracellular space] + H2O [cytosol] + ATP [cytosol] -> ADP [cytosol] + Phosphate [cytosol] + H+ [cytosol] + Gly-Cys [cytosol]
   Genes: WP_005435067.1 or WP_005435067.1 or WP_062333010.1

55. oligopeptide-transporting ATPase, EC 3.6.3.23, 3.A.1.5.-
   Gly-Gln [extracellular space] + H2O [cytosol] + ATP [cytosol] -> ADP [cytosol] + Phosphate [cytosol] + H+ [cytosol] + Gly-Gln [cytosol]
   Genes: WP_062333010.1

56. allantoin transport in via proton symport
   Allantoin [extracellular space] + H+ [extracellular space] <-> Allantoin [cytosol] + H+ [cytosol]
   Genes: WP_062330743.1

57. ATP phosphohydrolase (vitamin B12-importing), EC 3.6.3.33
   Vitamin B12r [extracellular space] + H2O [cytosol] + ATP [cytosol] -> Vitamin B12r [cytosol] + ADP [cytosol] + Phosphate [cytosol] + H+ [cytosol]
   Genes: WP_062330830.1

58. Heme transport via ABC system
   Heme [extracellular space] + H2O [cytosol] + ATP [cytosol] -> Heme [cytosol] + ADP [cytosol] + Phosphate [cytosol] + H+ [cytosol]
   Genes: WP_005436540.1 or WP_062334297.1 or WP_005436541.1

59. D-alanine transport via proton symport, EC 2.A.3.1.-
   D-Alanine [extracellular space] + H+ [extracellular space] <-> H+ [cytosol] + D-Alanine [cytosol]
   Genes: WP_062330817.1

60. cytosine transport in via proton symport
   Cytosine [extracellular space] + H+ [extracellular space] <-> H+ [cytosol] + Cytosine [cytosol]
   Genes: WP_062330743.1

61. ATP phosphohydrolase (polar-amino-acid-importing), EC 3.6.3.21
   H2O [cytosol] + ATP [cytosol] + L-Aspartate [extracellular space] -> ADP [cytosol] + Phosphate [cytosol] + L-Aspartate [cytosol] + H+ [cytosol]
   Genes: WP_005434087.1 or WP_062331156.1 or WP_038006417.1 or WP_005433912.1 or WP_005433913.1

62. glycine transport in via sodium symport (periplasm)
   Glycine [extracellular space] + Na+ [extracellular space] <-> Glycine [cytosol] + Na+ [cytosol]
   Genes: WP_005436694.1 or WP_197457927.1

63. Na+/malate symporter
   L-Malate [extracellular space] + Na+ [extracellular space] <-> L-Malate [cytosol] + Na+ [cytosol]
   Genes: WP_082897293.1

64. Maltose permease MAL31, EC 2.A.56.-.-
   H+ [extracellular space] + L-Malate [extracellular space] <-> H+ [cytosol] + L-Malate [cytosol]
   Genes: WP_005436945.1 or WP_062331843.1 or WP_197457979.1 or WP_082897293.1

65. Thiamine transporter
   Thiamin [extracellular space] + H+ [extracellular space] <-> Thiamin [cytosol] + H+ [cytosol]
   Genes: WP_062330743.1

66. iron (II) transport via diffusion (extracellular to periplasm)
   Fe2+ [cytosol] <-> Fe2+ [extracellular space]
   Genes: WP_062332592.1 or WP_062332511.1

67. ATP phosphohydrolase (polar-amino-acid-importing), EC 3.6.3.21
   H2O [cytosol] + ATP [cytosol] + L-Glutamate [extracellular space] -> ADP [cytosol] + Phosphate [cytosol] + L-Glutamate [cytosol] + H+ [cytosol]
   Genes: WP_005434087.1 or WP_062331156.1 or WP_038006417.1 or WP_005433912.1 or WP_005433913.1

68. Isethionate transport via ABC system
   Isethionate [extracellular space] + H2O [cytosol] + ATP [cytosol] -> Isethionate [cytosol] + ADP [cytosol] + Phosphate [cytosol] + H+ [cytosol]
   Genes: WP_197457962.1 and WP_005435660.1 and WP_005436822.1

69. butanesulfonate transport via ABC system
   butanesulfonate [extracellular space] + H2O [cytosol] + ATP [cytosol] -> butanesulfonate [cytosol] + ADP [cytosol] + Phosphate [cytosol] + H+ [cytosol]
   Genes: WP_197457962.1 and WP_005435660.1 and WP_005436822.1

70. Inorganic phosphate transporter, EC 2.A.20.-.-
   Phosphate [cytosol] + H+ [cytosol] -> Phosphate [extracellular space] + H+ [extracellular space]
   Genes: WP_062330838.1 or WP_062334320.1

71. ZN2t4
   Zn2+ [cytosol] + H+ [extracellular space] + K+ [extracellular space] <-> Zn2+ [extracellular space] + H+ [cytosol] + K+ [cytosol]
   Genes: WP_062332215.1

72. formate transport in via proton symport
   Formate [extracellular space] + H+ [extracellular space] <-> Formate [cytosol] + H+ [cytosol]
   Genes: WP_005433104.1

73. formate dehydrogenase (quinone-8: 2 protons), EC 1.2.2.1
   Formate [cytosol] + 3 H+ [cytosol] + Ubiquinone-8 [cytosol] -> CO2 [cytosol] + 2 H+ [extracellular space] + Ubiquinol-8 [cytosol]
   Genes: WP_062332269.1 and WP_005434078.1

74. Gly-Try ABC transporters, EC 3.A.1.5.-
   Gly-Tyr [extracellular space] + H2O [cytosol] + ATP [cytosol] -> ADP [cytosol] + Phosphate [cytosol] + H+ [cytosol] + Gly-Tyr [cytosol]
   Genes: WP_062333010.1

75. Proton sodium antiport
   H+ [cytosol] + Na+ [extracellular space] <-> H+ [extracellular space] + Na+ [cytosol]
   Genes: (WP_082897377.1 and WP_005436337.1) or WP_005436337.1

76. Tetradecanoate transport via proton symport
   Myristic acid [extracellular space] + H+ [extracellular space] <-> H+ [cytosol] + Myristic acid [cytosol]
   Genes: WP_062331224.1 or WP_082897321.1

77. Trimethylamine N-oxide reductase (demethylmenaquinol 8) (periplasm)
   2-Demethylmenaquinol 8 [extracellular space] + H+ [cytosol] + (CH3)3NO [cytosol] <-> 2-Demethylmenaquinone 8 [extracellular space] + H2O [cytosol] + (CH3)3N [cytosol]
   Genes: WP_255358836.1

78. Trimethylamine N-oxide reductase (menaquinol 8) (periplasm)
   Menaquinol 8 [extracellular space] + H+ [cytosol] + (CH3)3NO [cytosol] <-> Menaquinone 8 [extracellular space] + H2O [cytosol] + (CH3)3N [cytosol]
   Genes: WP_255358836.1

79. Nitrate reductase (Ubiquinol-8) (periplasm), EC 1.7.99.4
   2 H+ [cytosol] + Nitrate [cytosol] + Ubiquinol-8 [cytosol] -> H2O [cytosol] + 2 H+ [extracellular space] + Nitrite [cytosol] + Ubiquinone-8 [cytosol]
   Genes: (WP_062333277.1 or WP_062332011.1) and WP_062333280.1

80. Nitrate reductase cytochrome-c type (2 protons translocated)
   Cytochrome-C-red [cytosol] + 3 H+ [extracellular space] + Nitrate [cytosol] <-> Cytochrome-C-ox [cytosol] + H2O [cytosol] + Nitrite [cytosol]
   Genes: WP_062333280.1 or WP_062333277.1 or WP_062332011.1 or WP_005436630.1

81. L-methionine S-oxide transport via ABC system
   L-Methionine S-oxide [extracellular space] + H2O [cytosol] + ATP [cytosol] -> L-Methionine S-oxide [cytosol] + ADP [cytosol] + Phosphate [cytosol] + H+ [cytosol]
   Genes: WP_005433758.1 and (WP_005435886.1 or WP_062333190.1 or WP_005436645.1)

82. Transport of a-ketoglutarate, extracellular, EC 2.A.1.6.-
   2-Oxoglutarate [extracellular space] + H+ [extracellular space] <-> 2-Oxoglutarate [cytosol] + H+ [cytosol]
   Genes: WP_082897293.1

83. Mercury (Hg+2) ABC transporter (periplasm)
   Hg2+ [cytosol] + H2O [cytosol] + ATP [cytosol] -> Hg2+ [extracellular space] + ADP [cytosol] + Phosphate [cytosol] + H+ [cytosol]
   Genes: WP_062332393.1 or WP_062332601.1 or WP_062333265.1

84. oligopeptide-transporting ATPase, EC 3.6.3.23, 3.A.1.5.-
   Ala-Leu [extracellular space] + H2O [cytosol] + ATP [cytosol] -> ADP [cytosol] + Phosphate [cytosol] + H+ [cytosol] + Ala-Leu [cytosol]
   Genes: WP_062333010.1

85. D-malate transport in via proton symport
   D-Malate [extracellular space] + H+ [extracellular space] <-> D-Malate [cytosol] + H+ [cytosol]
   Genes: WP_062330925.1

86. cysteate transport via ABC system
   L-Cysteate [extracellular space] + H2O [cytosol] + ATP [cytosol] -> L-Cysteate [cytosol] + ADP [cytosol] + Phosphate [cytosol] + H+ [cytosol]
   Genes: WP_197457962.1 and WP_005435660.1 and WP_005436822.1

87. oligopeptide-transporting ATPase, EC 3.6.3.23
   gly-asp-L [extracellular space] + H2O [cytosol] + ATP [cytosol] -> ADP [cytosol] + Phosphate [cytosol] + H+ [cytosol] + gly-asp-L [cytosol]
   Genes: WP_062333010.1

88. phosphate transport in/out via three Na+ symporter, EC 2.A.58.-.-
   Phosphate [extracellular space] + 3 Na+ [extracellular space] <-> Phosphate [cytosol] + 3 Na+ [cytosol]
   Genes: WP_197457916.1 or WP_062331221.1

89. MOPS transport via ABC system
   MOPS [extracellular space] + H2O [cytosol] + ATP [cytosol] -> MOPS [cytosol] + ADP [cytosol] + Phosphate [cytosol] + H+ [cytosol]
   Genes: WP_197457962.1 and WP_005435660.1 and WP_005436822.1

90. cytochrome oxidase bd (menaquinol-8: 2 protons) (periplasm)
   0.5 O2 [cytosol] + 2 H+ [cytosol] + Menaquinol 8 [cytosol] -> H2O [cytosol] + 2 H+ [extracellular space] + Menaquinone 8 [cytosol]
   Genes: WP_005434198.1 or WP_062330767.1

91. sulfoacetate transport via ABC system
   Sulfoacetate [extracellular space] + H2O [cytosol] + ATP [cytosol] -> Sulfoacetate [cytosol] + ADP [cytosol] + Phosphate [cytosol] + H+ [cytosol]
   Genes: WP_197457962.1 and WP_005435660.1 and WP_005436822.1

92. Dipeptide transport via ABC system (gly-pro-L), EC 3.A.1.5.-
   gly-pro-L [extracellular space] + H2O [cytosol] + ATP [cytosol] -> ADP [cytosol] + Phosphate [cytosol] + H+ [cytosol] + gly-pro-L [cytosol]
   Genes: WP_062333010.1

93. sulfate transport in via proton symport, EC 2.A.53.-.-
   Sulfate [extracellular space] + H+ [extracellular space] <-> Sulfate [cytosol] + H+ [cytosol]
   Genes: WP_038006325.1

94. Gly-Leu ABC transporters, EC 3.A.1.5.-
   Gly-Leu [extracellular space] + H2O [cytosol] + ATP [cytosol] -> ADP [cytosol] + Phosphate [cytosol] + H+ [cytosol] + Gly-Leu [cytosol]
   Genes: WP_062333010.1

95. Biotin ABC transporter
   BIOT [extracellular space] + H2O [cytosol] + ATP [cytosol] -> BIOT [cytosol] + ADP [cytosol] + Phosphate [cytosol] + H+ [cytosol]
   Genes: WP_062333307.1

96. Vitamin ABC transport
   Vitamin B12 [extracellular space] + H2O [cytosol] + ATP [cytosol] -> Vitamin B12 [cytosol] + ADP [cytosol] + Phosphate [cytosol] + H+ [cytosol]
   Genes: WP_062330830.1 or WP_062330832.1

97. Dipeptide transport via ABC system (gly-glu)
   gly-glu-L [extracellular space] + H2O [cytosol] + ATP [cytosol] -> ADP [cytosol] + Phosphate [cytosol] + H+ [cytosol] + gly-glu-L [cytosol]
   Genes: WP_062333010.1

98. methanesulfonate transport via ABC system
   methanesulfonate [extracellular space] + H2O [cytosol] + ATP [cytosol] -> methanesulfonate [cytosol] + ADP [cytosol] + Phosphate [cytosol] + H+ [cytosol]
   Genes: WP_197457962.1 and WP_005435660.1 and WP_005436822.1

99. oligopeptide-transporting ATPase, EC 3.6.3.23, 3.A.1.5.-
   Ala-Gln [extracellular space] + H2O [cytosol] + ATP [cytosol] -> ADP [cytosol] + Phosphate [cytosol] + H+ [cytosol] + Ala-Gln [cytosol]
   Genes: WP_062333010.1

100. Uracil permease, EC 2.A.40.-.-
   Uracil [extracellular space] + H+ [extracellular space] <-> H+ [cytosol] + Uracil [cytosol]
   Genes: WP_062331953.1 or WP_062330743.1

101. ATP phosphohydrolase (polar-amino-acid-importing), EC 3.6.3.21, 7.4.2.1
   L-Glutamine [extracellular space] + H2O [cytosol] + ATP [cytosol] -> ADP [cytosol] + Phosphate [cytosol] + L-Glutamine [cytosol] + H+ [cytosol]
   Genes: WP_005433355.1

102. Dipeptide transport via ABC system (met-ala), EC 3.A.1.5.-
   met-L-ala-L [extracellular space] + H2O [cytosol] + ATP [cytosol] -> ADP [cytosol] + Phosphate [cytosol] + H+ [cytosol] + met-L-ala-L [cytosol]
   Genes: WP_062333010.1

103. Dipeptide transport via ABC system (gly-asn), EC 3.A.1.5.-
   gly-asn-L [extracellular space] + H2O [cytosol] + ATP [cytosol] -> gly-asn-L [cytosol] + ADP [cytosol] + Phosphate [cytosol] + H+ [cytosol]
   Genes: WP_062333010.1

104. Octadecanoate transport via proton symport
   ocdca [extracellular space] + H+ [extracellular space] <-> H+ [cytosol] + ocdca [cytosol]
   Genes: WP_062331224.1 or WP_082897321.1

105. Potassium uptake, EC 1.A.1.-.-
   K+ [extracellular space] <-> K+ [cytosol]
   Genes: WP_005433532.1

106. thymine transport in/out via proton symport
   Thymine [extracellular space] + H+ [extracellular space] <-> H+ [cytosol] + Thymine [cytosol]
   Genes: WP_062331953.1

107. oligopeptide-transporting ATPase, EC 3.6.3.23, 3.A.1.5.-
   Ala-His [extracellular space] + H2O [cytosol] + ATP [cytosol] -> ADP [cytosol] + Phosphate [cytosol] + H+ [cytosol] + Ala-His [cytosol]
   Genes: WP_062333010.1

108. Adenosylcobalamin transport via ABC system (periplasm), EC 3.6.3.33
   Calomide [extracellular space] + H2O [cytosol] + ATP [cytosol] -> Calomide [cytosol] + ADP [cytosol] + Phosphate [cytosol] + H+ [cytosol]
   Genes: WP_062330830.1 or WP_062330832.1

109. D-alanyl-D-alanine (DalaDala) transport via ABC system (periplasm), EC 3.6.3.23
   Ala-Ala [extracellular space] + H2O [cytosol] + ATP [cytosol] -> ADP [cytosol] + Phosphate [cytosol] + H+ [cytosol] + Ala-Ala [cytosol]
   Genes: WP_062333004.1

110. H2Ot5
   H2O [cytosol] -> H2O [extracellular space]

111. Mg2+-importing ATPase, EC 3.6.3.2, 7.2.2.m
   Mg [extracellular space] + H2O [cytosol] + ATP [cytosol] -> Mg [cytosol] + ADP [cytosol] + Phosphate [cytosol] + H+ [cytosol]

112. ATP phosphohydrolase (ferric-ion-transporting), EC 3.6.3.30, 7.2.2.e
   H2O [cytosol] + ATP [cytosol] + fe3 [extracellular space] -> ADP [cytosol] + Phosphate [cytosol] + H+ [cytosol] + fe3 [cytosol]

113. O2 transport via diffusion
   O2 [extracellular space] <-> O2 [cytosol]

114. CO2 transporter via diffusion
   CO2 [extracellular space] <-> CO2 [cytosol]

115. 4-Hydroxybenzoate transport via proton symport
   H+ [extracellular space] + 4-Hydroxybenzoate [extracellular space] -> 4-Hydroxybenzoate [cytosol] + H+ [cytosol]

116. Glycogen transport via proton symport
   H+ [extracellular space] + Glycogen [extracellular space] -> Glycogen [cytosol] + H+ [cytosol]

117. calcium transport in/out via proton antiporter, EC 2.A.19.-.-
   Ca2+ [extracellular space] + H+ [cytosol] -> Ca2+ [cytosol] + H+ [extracellular space]

118. Transport of 7,8-diaminononanoate, extracellular
   7-8-Diaminononanoate [cytosol] + H+ [cytosol] -> H+ [extracellular space] + 7-8-Diaminononanoate [extracellular space]

119. Branched chain amino acid:H+ symporter (Isoleucine)
   H+ [extracellular space] + L-Isoleucine [extracellular space] -> H+ [cytosol] + L-Isoleucine [cytosol]

120. L-tryptophan transport in via proton symport, EC 2.A.3.1.-
   L-Tryptophan [extracellular space] + H+ [extracellular space] -> L-Tryptophan [cytosol] + H+ [cytosol]

121. manganese transport in via proton symport, EC 2.A.55.-.-
   Mn2+ [extracellular space] + H+ [extracellular space] -> Mn2+ [cytosol] + H+ [cytosol]

122. cobalt (Co+2) transport via diffusion (extracellular to periplasm)
   Co2+ [extracellular space] -> Co2+ [cytosol]

123. L-valine transport in via proton symport
   H+ [extracellular space] + L-Valine [extracellular space] -> H+ [cytosol] + L-Valine [cytosol]

124. folate transport via proton simport
   H+ [extracellular space] + Folate [extracellular space] -> H+ [cytosol] + Folate [cytosol]

125. Reduced glutathione via ABC system (periplasm), EC 7.4.2.i
   H2O [cytosol] + ATP [cytosol] + GSH [extracellular space] -> ADP [cytosol] + Phosphate [cytosol] + GSH [cytosol] + H+ [cytosol]

126. Chloride/proton antiport
   H+ [cytosol] + 2 Cl- [extracellular space] -> H+ [extracellular space] + 2 Cl- [cytosol]

127. magnesium (Mg+2) transport in/out via proton antiport (periplasm)
   2 H+ [cytosol] + Mg [extracellular space] -> 2 H+ [extracellular space] + Mg [cytosol]

128. TRANS-RXNBWI-115525
   H+ [cytosol] + fe3 [extracellular space] -> H+ [extracellular space] + fe3 [cytosol]

129. Copper transport via ABC system
   Cu2+ [extracellular space] + H2O [cytosol] + ATP [cytosol] -> Cu2+ [cytosol] + ADP [cytosol] + Phosphate [cytosol] + H+ [cytosol]
   Genes: WP_062332393.1 or WP_062332601.1 or WP_062333265.1

130. Copper-transporting ATPase, EC 3.6.3.-, 3.6.3.4, 3.A.3.-.-
   H2O [cytosol] + ATP [cytosol] + Cu2+ [cytosol] -> ADP [cytosol] + Phosphate [cytosol] + Cu2+ [extracellular space] + H+ [cytosol]
   Genes: WP_062332393.1 or WP_062332601.1 or WP_062333265.1

131. ATP phosphohydrolase (polar-amino-acid-importing), EC 3.6.3.21
   L-Lysine [extracellular space] + H2O [cytosol] + ATP [cytosol] -> L-Lysine [cytosol] + ADP [cytosol] + Phosphate [cytosol] + H+ [cytosol]
   Genes: WP_062332935.1

132. L-lysine transport in via proton symport (periplasm)
   L-Lysine [extracellular space] + H+ [extracellular space] <-> L-Lysine [cytosol] + H+ [cytosol]
   Genes: WP_062333493.1

133. L-lysine transport out via proton antiport reversible
   L-Lysine [cytosol] + H+ [extracellular space] <-> L-Lysine [extracellular space] + H+ [cytosol]
   Genes: WP_038006579.1